One subsystem of Empty model structure (CompBtBs/COBRAxy), a genome-scale metabolic model of an organism or community that the file does not name: 14 reactions and 20 genes.

reaction | equation | compartment | EC | gene rule | PMID
G6PD | glucose6phosphatec + NADPc ⇌ glucono1_5lactone6phosphatec + Hc + NADPHc | cytosol | 1.1.1.363, 1.1.1.49 | G6PD | -
PGLS | glucono1_5lactone6phosphatec + H2Oc → 6phosphoDgluconatec + Hc | cytosol | 3.1.1.31 | H6PD or PGLS | -
6PGD | 6phosphoDgluconatec + NADPc → CO2c + NADPHc + ribulose5phosphatec | cytosol | 1.1.1.351, 1.1.1.44 | PGD | -
Ribose-5-phosphate isomerase | ribulose5phosphatec ⇌ ribose5phosphatec | cytosol | 5.3.1.6 | RPIA | -
PRPS1 | ATPc + ribose5phosphatec → AMPc + Hc + PRPPc | cytosol | 2.7.6.1 | PRPS2 or PRPS1 or PRPS1L1 | -
TKT | ribose5phosphatec + Dxylulose5phosphatec ⇌ GAPc + sedoheptulose7phosphatec | cytosol | 2.2.1.1 | TKTL1 or TKTL2 or TKT | -
TKT1 | erythrose4phosphatec + Dxylulose5phosphatec ⇌ fructose6phosphatec + GAPc | cytosol | 2.2.1.1 | TKTL1 or TKTL2 or TKT | -
TALDO1 | GAPc + sedoheptulose7phosphatec ⇌ erythrose4phosphatec + fructose6phosphatec | cytosol | 2.2.1.2 | TALDO1 | -
ALDO1 | sedoheptulose1_7bisphosphatec ⇌ DHAPc + erythrose4phosphatec | cytosol | - | ALDOC or ALDOB or ALDOA | -
SBPase | ATPc + sedoheptulose7phosphatec → sedoheptulose1_7bisphosphatec + ADPc + Hc | cytosol | - | PFKP or PFKL or PFKM | -
Ribulose 5-phosphate 3-epimerase | ribulose5phosphatec ⇌ Dxylulose5phosphatec | cytosol | 5.1.3.1 | RPE or RPEL1 | -
Transport_glycerol3P | glycerol3Pc [cytosol] → glycerol3Pm [mitochondrium] | several | - | - | -
GLY3PFAD | FADm + glycerol3Pm → DHAPm + FADH2m | mitochondrium | 1.1.5.3, 1.1.99.5 | - | -
Transport_DHAP | DHAPm [mitochondrium] → DHAPc [cytosol] | several | - | - | -

Subsystem: ['Pentose phosphate pathway']